Cardiolipin Biosynthesis CL(16:1(9Z)/18:3(6Z,9Z,12Z)/20:3(8Z,11Z,14Z)/20:4(5Z,8Z,11Z,14Z)) (SMP0084282, PW085300)

Organism: Caenorhabditis elegans
Category: Metabolite Pathway / Metabolic

Description:
Cardiolipin (CL) is an important component of the inner mitochondrial membrane where it constitutes about 20% of the total lipid composition. It is essential for the optimal function of numerous enzymes that are involved in mitochondrial energy metabolism (Wikipedia). Cardiolipin biosynthesis occurs mainly in the mitochondria, but there also exists an alternative synthesis route for CDP-diacylglycerol that takes place in the endoplasmic reticulum. This second route may supplement this pathway. All membrane-localized enzymes are coloured dark green in the image. First, dihydroxyacetone phosphate (or glycerone phosphate) from glycolysis is used by the cytosolic enzyme glycerol-3-phosphate dehydrogenase [NAD(+)] to synthesize sn-glycerol 3-phosphate. Second, the mitochondrial outer membrane enzyme glycerol-3-phosphate acyltransferase esterifies an acyl-group to the sn-1 position of sn-glycerol 3-phosphate to form 1-acyl-sn-glycerol 3-phosphate (lysophosphatidic acid or LPA). Third, the enzyme 1-acyl-sn-glycerol-3-phosphate acyltransferase converts LPA into phosphatidic acid (PA or 1,2-diacyl-sn-glycerol 3-phosphate) by esterifying an acyl-group to the sn-2 position of the glycerol backbone. PA is then transferred to the inner mitochondrial membrane to continue cardiolipin synthesis. Fourth, magnesium-dependent phosphatidate cytidylyltransferase catalyzes the conversion of PA into CDP-diacylglycerol. Fifth, CDP-diacylglycerol--glycerol-3-phosphate 3-phosphatidyltransferase synthesizes phosphatidylglycerophosphate (PGP). Sixth, phosphatidylglycerophosphatase and protein-tyrosine phosphatase dephosphorylates PGP to form phosphatidylglycerol (PG). Last, cardiolipin synthase catalyzes the synthesis of cardiolipin by transferring a phosphatidyl group from a second CDP-diacylglycerol to PG.

Proteins:
Probable glycerol-3-phosphate dehydrogenase 2 (gpdh-2, P34517); Probable cardiolipin synthase (CMP-forming) (crls-1, O01916); Uncharacterized protein (F13D11.3, Q19388); CDP-diacylglycerol--glycerol-3-phosphate 3-phosphatidyltransferase (pgs-1, Q9BL79); Phosphatidate cytidylyltransferase (cdgs-1, P53439); Putative 1-acyl-sn-glycerol-3-phosphate acyltransferase acl-1 (acl-1, Q93841); Probable glycerol-3-phosphate acyltransferase, mitochondrial (acl-6, Q22949)

Metabolites:
CDP-DG(16:1(9Z)/18:3(6Z,9Z,12Z)); CDP-DG(20:3(8Z,11Z,14Z)/20:4(5Z,8Z,11Z,14Z)); CL(16:1(9Z)/18:3(6Z,9Z,12Z)/20:3(8Z,11Z,14Z)/20:4(5Z,8Z,11Z,14Z)); Coenzyme A; Cytidine monophosphate; Cytidine triphosphate; Dihydroxyacetone phosphate; Glycerol 3-phosphate; Hydrogen Ion; LPA(16:1(9Z)/0:0); NAD; NADH; PA(16:1(9Z)/18:3(6Z,9Z,12Z)); PG(16:1(9Z)/18:3(6Z,9Z,12Z)); PGP(16:1(9Z)/18:3(6Z,9Z,12Z)); Palmitoleyl-CoA; Phosphate; Pyrophosphate; Water; gamma-Linolenoyl-CoA

Steps:
1. NADH + Dihydroxyacetone phosphate + Hydrogen Ion => NAD + Glycerol 3-phosphate; catalysed by Glycerol-3-phosphate dehydrogenase [NAD(+)], cytoplasmic (gpdh-2)
2. Palmitoleyl-CoA + Glycerol 3-phosphate => Coenzyme A + LPA(16:1(9Z)/0:0); catalysed by Probable glycerol-3-phosphate acyltransferase, mitochondrial (acl-6)
3. LPA(16:1(9Z)/0:0) + gamma-Linolenoyl-CoA => Coenzyme A + PA(16:1(9Z)/18:3(6Z,9Z,12Z)); catalysed by Putative 1-acyl-sn-glycerol-3-phosphate acyltransferase acl-1 (acl-1)
4. Transport: PA(16:1(9Z)/18:3(6Z,9Z,12Z)) [Mitochondrial Outer Membrane] => PA(16:1(9Z)/18:3(6Z,9Z,12Z)) [Mitochondrial Inner Membrane]
5. PA(16:1(9Z)/18:3(6Z,9Z,12Z)) + Cytidine triphosphate => CDP-DG(16:1(9Z)/18:3(6Z,9Z,12Z)) + Pyrophosphate; catalysed by Phosphatidate cytidylyltransferase (cdgs-1); EC 2.7.7.41
6. CDP-DG(16:1(9Z)/18:3(6Z,9Z,12Z)) + Glycerol 3-phosphate => Cytidine monophosphate + PGP(16:1(9Z)/18:3(6Z,9Z,12Z)); catalysed by CDP-diacylglycerol--glycerol-3-phosphate 3-phosphatidyltransferase (pgs-1); EC 2.7.8.5
7. Water + PGP(16:1(9Z)/18:3(6Z,9Z,12Z)) => PG(16:1(9Z)/18:3(6Z,9Z,12Z)) + Phosphate; catalysed by Uncharacterized protein (F13D11.3)
8. CDP-DG(20:3(8Z,11Z,14Z)/20:4(5Z,8Z,11Z,14Z)) + PG(16:1(9Z)/18:3(6Z,9Z,12Z)) => Cytidine monophosphate + CL(16:1(9Z)/18:3(6Z,9Z,12Z)/20:3(8Z,11Z,14Z)/20:4(5Z,8Z,11Z,14Z)); catalysed by Probable cardiolipin synthase (CMP-forming) (crls-1)

Linked pathways:
Glycolysis via Dihydroxyacetone phosphate

References:
PMID 22409430, PMID 28978773, PMID 26121959, PMID 7906398, PMID 9851916, PMID 24449268